One subsystem of blankName (saracardoso/Metabolic_Models), a genome-scale metabolic model of Homo sapiens: 21 reactions and 474 genes.

- cocaine + H2O => benzoate + ecgonine-methyl ester + H+ in the cytosol. MAR08643 (EC 3.1.1.1, 3.1.1.84, 3.1.1.56), encoded by CES5A or CES3 or CES2 or CES1. Closed in the default model.
- cocaine + H2O => benzoate + ecgonine-methyl ester + H+ in the endoplasmic reticulum. MAR08645 (EC 3.1.1.84), encoded by CES2.
- H2O + isomaltose => 2 glucose in the extracellular. MAR09465 (EC 3.2.1.10), encoded by SI. PMID 17194452. Closed in the default model.
- hippurate + SAM => H+ + O-methylhippurate + SAH in the cytosol. MAR09474 (EC 2.1.1.6), encoded by COMT or LRRC51 or TOMT. PMID 4436409.
- 2 H2O + kinetensin => kinetensin 1-3 + kinetensin 4-8 + leucine in the extracellular. MAR09483 (EC 3.4.21.59), encoded by TPSD1 or TPSAB1 or TPSB2. PMID 1800960. Closed in the default model.
- GTP + L-hydroxylysine <=> GDP + 5-Phosphonooxy-L-lysine in the cytosol. MAR09801 (EC 2.7.1.81), encoded by HYKK.
- H2O + 5-Phosphonooxy-L-lysine => 2-aminoadipate 6-semialdehyde + H+ + NH3 + Pi in the cytosol. MAR09807 (EC 4.2.3.134), encoded by PHYKPL.
- H2O + lactose-6-phosphate => lactose + Pi in the extracellular. MAR09556 (EC 3.2.1.23), encoded by LCT and GLB1L and GLB1 and TMPPE. PMID 3109378. Closed in the default model.
- H2O + retinyl palmitate => H+ + palmitate + retinol in the extracellular. MAR09561, encoded by CLPS. PMID 10769148, 8017323.
- gamma-glutamyl-beta-cyanoalanine + H2O => glutamate + H+ + L-3-cyanoalanine in the extracellular. MAR09571 (EC 2.3.2.2), encoded by GGT5 or GGT1 or GGTLC2 or GGT7 or GGT2P or GGT6 or GGTLC3. PMID 1968061. Closed in the default model.
- glutamate + 2 H+ + L-3-cyanoalanine => CO2 + gamma-glutamyl-3-aminopropiononitrile + H2O in the extracellular. MAR09572 (EC 2.3.2.2), encoded by GGT5 or GGT1 or GGTLC2 or GGT7 or GGT2P or GGT6 or GGTLC3. PMID 1968061. Closed in the default model.
- ATP + 2 D-alanine => ADP + H+ + Pi + D-alanyl-D-alanine in the cytosol. Formation of Alanylalanine (EC 6.3.2.4), no gene assigned. Closed in the default model.
- H2O + D-alanyl-D-alanine <=> 2 alanine in the cytosol. Hydrolysis of Alanylalanine, encoded by CNDP2 or CNDP1. PMID 6993048, 4652039, 4919261, 20178671, 12473676.
- 2 [phosphorylase B] + 4 ATP => [phosphorylase A] + 4 ADP in the cytosol. MAR09488 (EC 2.7.11.19), encoded by (PHKA1 and PHKB and PHKG1) or PHKA2 or CALM2 or PHKG2 or CALM3 or CALM1.
- [phosphorylase A] + 4 H2O => 2 [phosphorylase B] + 4 H+ + 4 Pi in the cytosol. MAR09489 (EC 3.1.3.17), no gene assigned.
- MAM00190c + ATP => [myosin light chain]-phosphate + ADP in the cytosol. MAR09493 (EC 2.7.11.18), encoded by MYLK or MYLK2 or OBSL1 or MYLK3 or MYLK4. Closed in the default model.
- [myosin light chain]-phosphate + H2O => MAM00190c + H+ + Pi in the cytosol. MAR09494 (EC 3.1.3.53), no gene assigned. Closed in the default model.
- [pyruvate dehydrogenase (acetyl transferring)]-phosphate + H2O => [pyruvate dehydrogenase (acetyl transferring)] + Pi in the cytosol. MAR09516 (EC 3.1.3.43), encoded by PDP1 or PDP2.
- [pyruvate dehydrogenase (acetyl transferring)] + ATP => [pyruvate dehydrogenase (acetyl transferring)]-phosphate + ADP + H+ in the cytosol. MAR09517 (EC 2.7.11.2), encoded by PDK4 or PDK2 or PDK3 or PDK1.
- [protein] + ATP => ADP + phosphoprotein in the cytosol. MAR09577 (EC 2.7.11.1, 2.7.11.8, 2.7.11.9, 2.7.11.10, 2.7.11.11, 2.7.11.12, 2.7.11.13, 2.7.11.17, 2.7.11.21, 2.7.11.22, 2.7.11.24, 2.7.11.25, 2.7.11.30, 2.7.12.1, 2.7.12.2), encoded by (TGFBR1 and TGFBR2) or (IKBKB and CHUK) or (TRPM7 and TRPM6) or (CSNK2A2 and CSNK2A1) or (CDK8 and CDK19) or (RAF1 and BRAF) or CAMKK1 or PRKAR2B or MAP3K14 or MAP3K9 or CDKL3 or MARK4 or CDKL5 or CAMK1G or CDK11A or DYRK4 or MAP4K3 or MAP4K5 or CLK1 or PRKCH or VRK2 or MAP2K3 or DAPK2 or TRIO or MAPK9 or EIF2AK2 or CDK14 or CAMK2B or RIOK2 or CDK17 or WNK1 or HIPK2 or PKN2 or MAP2K4 or SLK or PRKCQ or CDK13 or PRKCZ or ROCK1 or MAST4 or MAPK6 or TESK2 or CSNK2A2 or CAMK2A or MAP4K4 or RPS6KA2 or MYO3B or PRKACA or RPS6KA6 or SPEG or MARK2 or STK10 or MAP3K13 or NUAK1 or MARK3 or MAP2K7 or PAK3 or ARAF or MKNK1 or MOK or STK17B or ULK2 or MAP3K4 or MAST2 or EIF2AK1 or NLK or AURKA or MAPKAPK5 or IRAK3 or MAP3K20 or MAP3K1 or MYO3A or SRPK1 or CDC7 or MAST3 or MKNK2 or MAPK1 or CDKL1 or VRK1 or RPS6KA5 or SGK2 or STK4 or CSNK2A1 or PAK5 or RIOK3 or PIM2 or CDK16 or STK24 or MAPK3 or SGK3 or RIPK2 or STK3 or MAP4K1 or DMPK or VRK3 or AURKC or DYRK1B or AKT2 or PRKD2 or MAST1 or CDK6 or PRKAG2 or LIMK1 or TESK1 or MAPK8 or BMPR1A or MAP3K8 or RPS6KB1 or PRKAR1A or MAP2K6 or MAPK10 or HIPK3 or CAMKK2 or MAK or MAPK14 or STK38 or CILK1 or PRP4K or TTK or CERT1 or CLK4 or CSNK1A1 or PRKAR2A or NEK11 or MAPKAPK3 or ACVR2B or NEK4 or ACVR1 or STK16 or PASK or STK25 or PRKD3 or AAK1 or MARK1 or AKT3 or CDK18 or NEK2 or RPS6KA1 or STK11 or SGK1 or NEK6 or NEK9 or MASTL or ACVR2A or CIT or PKN1 or CDK2 or ACVR1C or RIOK1 or GTF2F1 or STK35 or WNK4 or PRKCG or MAP2K2 or DYRK2 or PKMYT1 or EIF2AK4 or RIPK3 or PRKCSH or STK33 or PAK4 or MAP3K10 or PNCK or LATS1 or PRKAB2 or PRKAA1 or DSTYK or DCLK1 or CSNK1G2 or CDK7 or IRAK2 or CAMK1 or ROCK2 or ERN2 or STK26 or TAOK3 or SRPK2 or MAP3K7 or AMHR2 or CDK4 or ACVR1B or NEK3 or RPS6KC1 or CDK9 or PIM1 or RIPK1 or NEK1 or MAP2K5 or PAK6 or CDK15 or PRKG2 or BMPR1B or BMP2K or CDKL2 or ACVRL1 or MAP3K12 or TSSK4 or ULK3 or PDPK1 or MINK1 or CSNK1D or MAPK4 or HUNK or AKT1 or PLK4 or MAP3K6 or PRKACB or DYRK3 or MAP3K21 or CDC42BPA or CAMK2D or PLK2 or MYLK4 or TLK2 or CASK or TAF1 or PSKH2 or CAMK2G or PAK1 or ATM or CHEK1 or TAOK2 or LATS2 or CSNK1G3 or NEK7 or UHMK1 or CAMK4 or STK32B or PRKCA or LRRK1 or TNIK or TTN or CDK20 or MAPK13 or BUB1B or SMG1 or DYRK1A or PINK1 or PSKH1 or KALRN or PKN3 or BRSK1 or TAOK1 or SIK3 or NEK8 or RPS6KA4 or PRKAA2 or TSSK3 or MAPKAPK2 or HIPK1 or STK36 or NUAK2 or PRKCI or SNRK or PRKCD or STK17A or CDK5 or FASTK or PRKACG or WNK2 or MELK or STK32C or ILK or WEE1 or MAPK7 or PRKCB or PLK1 or CDK12 or DAPK3 or ULK4 or MAP4K2 or PBK or MLKL or MAP2K1 or CSNK1G1 or STK32A or BUB1 or MAP3K2 or SIK2 or CDK1 or DCLK2 or PRKCE or CDC42BPG or EIF2AK3 or TP53RK or MOS or OXSR1 or MAP3K11 or PLK3 or BRSK2 or ATR or RPS6KB2 or CLK2 or ULK1 or RPS6KA3 or TSSK6 or ERN1 or GAK or AURKB or CLK3 or CSNK1A1L or PAK2 or MAP3K15 or MAPK15 or LMTK1 or LIMK2 or CAMK1D or RIPK4 or TBK1 or CHEK2 or PRKX or IRAK1 or PRKD1 or SRPK3 or CDK10 or MAPK11 or PRKG1 or BCR or MAPK12 or PRKAR1B or SBK1 or LRRK2 or STK31 or PIK3R4 or WNK3 or DAPK1 or NEK5 or MAP3K5 or IRAK4 or PIM3 or TLK1 or STK39 or CDC42BPB or MAP3K3 or BMPR2 or WHR1 or CSNK2B or CDKL4 or TSSK2 or STK38L or TSSK1B or CSNK1E or WEE2 or CDK11B or CDK3 or PRKDC or IKBKE. Closed in the default model.
- H2O + phosphoprotein => [protein] + H+ + Pi in the cytosol. MAR09578 (EC 3.1.3.16), encoded by (PPP3CA and PPP3R1) or (PPP2R1A and PPP2CA) or (PPP2CB and PPP2R1A and PPP2R2A) or PPP5C or PHLPP2 or CTDP1 or PPP2R3A or PPP2R2C or DUSP13B or DUSP12 or PHLPP1 or SSH1 or PPEF1 or PPM1F or CDKN3 or PPM1A or PPP3CB or DUSP3 or PTPMT1 or DUSP16 or EPM2A or DUSP22 or PPM1G or PPP6C or PPP1R3C or DUSP1 or DUSP4 or PPP3CC or RPAP2 or STYXL1 or DUSP9 or PPP1R1B or ILKAP or DUSP26 or PPP1R1A or PPP2R1B or PPM1B or DUSP5 or DUSP6 or SSH2 or DUSP10 or DUSP11 or CTDSP1 or CTDSPL or DUSP15 or PPP4C or PPP1R3A or PPEF2 or PPP2R2B or DUSP2 or DUSP23 or SSU72 or DUSP19 or PPM1K or DUSP7 or PPM1M or UBLCP1 or DUSP18 or PPP2R3B or PPM1D or PPP1CA or SSH3 or PPM1E or CTDSP2 or PPP1R2 or DUSP8 or PPP1CC or PPP3R2 or DUSP28 or DUSP29 or DUSP21 or STYXL2 or PPP1CB or PGAM5 or DUSP14. Closed in the default model.

Subsystem: Isolated